# Sulfur cycle - Solanum verrucosum
KEGG pathway sver01320
Organism: Solanum verrucosum (Eukaryotes > Plants > Eudicots > Nightshade family)
The steps and any description are KEGG's general ones. This genome's genes are matched to them by orthology.
Only part of this genome's gene assignments is listed here.
Class: Pathway map

[Genes]
- 125817997: sulfite reductase (ferredoxin) [K00392; EC 1.8.7.1]

[Modules complete in this genome]
- Cysteine biosynthesis, serine => cysteine (M00021)
- Assimilatory sulfate reduction, plants, sulfate => H2S (M00987)
